Pentose phosphate pathway in Bacteroides cellulosilyticus
Subsystem of KBase model GCF_001318345.1, a genome-scale metabolic model of Bacteroides cellulosilyticus. It holds 13 reactions and 17 genes.
The model file names no subsystems; reactions are grouped by the subsystem or pathway that their identifiers have in BiGG, VMH, KEGG or MetaCyc, so a group may be only a fragment of its pathway.

1. ATP:D-ribose 5-phosphotransferase, EC 2.7.1.15
   ATP + D-Ribose <-> ADP + H+ + ribose-5-phosphate  (cytosol)
   Genes: BcellWH2_RS03525 and BcellWH2_RS06385 and BcellWH2_RS15600 and BcellWH2_RS12970

2. D-ribose-5-phosphate aldose-ketose-isomerase, EC 5.3.1.6
   ribose-5-phosphate <-> D-Ribulose5-phosphate  (cytosol)
   Genes: BcellWH2_RS00450 or BcellWH2_RS04485

3. D-Ribulose-5-phosphate 3-epimerase, EC 5.1.3.1
   D-Ribulose5-phosphate <-> D-Xylulose5-phosphate  (cytosol)
   Genes: BcellWH2_RS08330

4. Sedoheptulose-7-phosphate:D-glyceraldehyde-3-phosphate glycolaldehyde transferase, EC 2.2.1.1
   Glyceraldehyde3-phosphate + Sedoheptulose7-phosphate <-> ribose-5-phosphate + D-Xylulose5-phosphate  (cytosol)
   Genes: BcellWH2_RS04480

5. ATP:D-ribose-5-phosphate diphosphotransferase, EC 2.7.6.1
   ATP + ribose-5-phosphate <-> AMP + H+ + PRPP  (cytosol)
   Genes: BcellWH2_RS00245

6. ATP:2-dehydro-3-deoxy-D-gluconate 6-phosphotransferase, EC 2.7.1.178, 2.7.1.45
   ATP + 2-keto-3-deoxygluconate <-> ADP + H+ + 2-Keto-3-deoxy-6-phosphogluconate  (cytosol)
   Genes: BcellWH2_RS25280 and BcellWH2_RS05510

7. 2-dehydro-3-deoxy-D-gluconate-6-phosphate D-glyceraldehyde-3-phosphate-lyase, EC 4.1.2.-, 4.1.2.14
   2-Keto-3-deoxy-6-phosphogluconate <-> Pyruvate + Glyceraldehyde3-phosphate  (cytosol)
   Genes: BcellWH2_RS25290

8. sedoheptulose-7-phosphate:D-glyceraldehyde-3-phosphate glyceronetransferase, EC 2.2.1.2
   Glyceraldehyde3-phosphate + Sedoheptulose7-phosphate <-> D-fructose-6-phosphate + D-Erythrose4-phosphate  (cytosol)
   Genes: BcellWH2_RS05975

9. 2-deoxy-D-ribose-5-phosphate acetaldehyde-lyase (D-glyceraldehyde-3-phosphate-forming), EC 4.1.2.4
   deoxyribose-5-phosphate <-> Acetaldehyde + Glyceraldehyde3-phosphate  (cytosol)
   Genes: BcellWH2_RS12915

10. Deoxyribokinase, EC 2.7.1.15
   ADP + H+ + deoxyribose-5-phosphate <-> ATP + Thyminose  (cytosol)
   Genes: BcellWH2_RS03525 and BcellWH2_RS12970 and BcellWH2_RS06385 and BcellWH2_RS15600

11. beta-D-Glucose-6-phosphate:NADP+ 1-oxoreductase, EC 1.1.1.49
   NADP + beta-D-Glucose 6-phosphate <-> NADPH + H+ + 6-phospho-D-glucono-1-5-lactone  (cytosol)
   Genes: BcellWH2_RS03235

12. 6-Phospho-D-glucono-1,5-lactone lactonohydrolase, EC 3.1.1.31
   H2O + 6-phospho-D-glucono-1-5-lactone -> H+ + 6-Phospho-D-gluconate  (cytosol)
   Genes: BcellWH2_RS03230

13. 6-Phospho-D-gluconate:NADP+ 2-oxidoreductase (decarboxylating), EC 1.1.1.351, 1.1.1.44
   NADP + 6-Phospho-D-gluconate -> NADPH + CO2 + D-Ribulose5-phosphate  (cytosol)
   Genes: BcellWH2_RS03240